A KEGG organism pathway
Organism: Sphingomonas sanxanigenens (Prokaryotes > Bacteria > Alphaproteobacteria > Sphingomonas)
Genes are placed on KEGG's reference pathway by orthology. The organism may not use every step.

Reaction sequence 1
(1) beta-D-Glucose 6-phosphate => D-Glucono-1,5-lactone 6-phosphate. beta-D-Glucose 6-phosphate + NADP+ <=> D-Glucono-1,5-lactone 6-phosphate + NADPH + H+ (R02736, EC 1.1.1.363, 1.1.1.49). Catalysed by glucose-6-phosphate 1-dehydrogenase: NX02_07425, NX02_13355, NX02_p0195, NX02_p1110. Alternatively: beta-D-Glucose 6-phosphate + NAD+ <=> D-Glucono-1,5-lactone 6-phosphate + NADH + H+ (R10907, EC 1.1.1.363). Catalysed by glucose-6-phosphate 1-dehydrogenase: NX02_07425, NX02_13355, NX02_p0195, NX02_p1110.
(2) D-Glucono-1,5-lactone 6-phosphate => 6-Phospho-D-gluconate. D-Glucono-1,5-lactone 6-phosphate + H2O <=> 6-Phospho-D-gluconate (R02035, EC 3.1.1.31). Catalysed by 6-phosphogluconolactonase: NX02_p0355, NX02_p1130.
(3) 6-Phospho-D-gluconate => D-Ribulose 5-phosphate. 6-Phospho-D-gluconate + NADP+ <=> D-Ribulose 5-phosphate + CO2 + NADPH + H+ (R01528, EC 1.1.1.44). Catalysed by 6-phosphogluconate dehydrogenase: NX02_p0190, NX02_p1105. Alternatively: 6-Phospho-D-gluconate + NAD+ <=> D-Ribulose 5-phosphate + CO2 + NADH + H+ (R10221, EC 1.1.1.343). Catalysed by 6-phosphogluconate dehydrogenase: NX02_p0190, NX02_p1105.
(4) D-Ribulose 5-phosphate <=> D-Xylulose 5-phosphate (R01529, EC 5.1.3.1). Catalysed by ribulose-phosphate 3-epimerase: NX02_25865.
(5) From the product of step 3: D-Ribulose 5-phosphate <=> D-Ribose 5-phosphate. D-Ribose 5-phosphate <=> D-Ribulose 5-phosphate (R01056, EC 5.3.1.6). Catalysed by ribose 5-phosphate isomerase B: NX02_29655.
(6) D-Ribose 5-phosphate + D-Xylulose 5-phosphate <=> Sedoheptulose 7-phosphate + D-Glyceraldehyde 3-phosphate. Sedoheptulose 7-phosphate + D-Glyceraldehyde 3-phosphate <=> D-Ribose 5-phosphate + D-Xylulose 5-phosphate (R01641, EC 2.2.1.1). Catalysed by transketolase: NX02_20245, NX02_20250, NX02_24035, NX02_p0180, NX02_p1095.
(7) Sedoheptulose 7-phosphate + D-Glyceraldehyde 3-phosphate <=> D-Erythrose 4-phosphate + D-Fructose 6-phosphate (R08575, EC 2.2.1.2). Catalysed by transaldolase: NX02_09045; transaldolase / glucose-6-phosphate isomerase: NX02_p0185, NX02_p1100.
(8) D-Erythrose 4-phosphate + D-Xylulose 5-phosphate <=> D-Fructose 6-phosphate + D-Glyceraldehyde 3-phosphate. D-Fructose 6-phosphate + D-Glyceraldehyde 3-phosphate <=> D-Erythrose 4-phosphate + D-Xylulose 5-phosphate (R01067, EC 2.2.1.1). Catalysed by transketolase: NX02_20245, NX02_20250, NX02_24035, NX02_p0180, NX02_p1095.
(9) D-Fructose 6-phosphate <=> alpha-D-Glucose 6-phosphate. alpha-D-Glucose 6-phosphate <=> D-Fructose 6-phosphate (R13199, EC 5.3.1.9). Catalysed by glucose-6-phosphate isomerase: NX02_13330; transaldolase / glucose-6-phosphate isomerase: NX02_p0185, NX02_p1100.
(10) alpha-D-Glucose 6-phosphate <=> beta-D-Glucose 6-phosphate (R02739, EC 5.3.1.9). Catalysed by glucose-6-phosphate isomerase: NX02_13330; transaldolase / glucose-6-phosphate isomerase: NX02_p0185, NX02_p1100.

Reaction sequence 2
(1) alpha-D-Glucose => alpha-D-Glucose 6-phosphate. ATP + alpha-D-Glucose <=> ADP + alpha-D-Glucose 6-phosphate (R01786, EC 2.7.1.2). Catalysed by glucokinase: NX02_03280.
(2) alpha-D-Glucose 6-phosphate <=> D-Fructose 6-phosphate. Reaction R13199 (NX02_13330, NX02_p0185, NX02_p1100), as in step 9 of reaction sequence 1.
(3) D-Fructose 6-phosphate => D-Fructose 1,6-bisphosphate. ATP + D-Fructose 6-phosphate <=> ADP + D-Fructose 1,6-bisphosphate (R00756, EC 2.7.1.11). Catalysed by 6-phosphofructokinase 2: NX02_01925, NX02_09460.
(4) D-Fructose 1,6-bisphosphate <=> Glycerone phosphate + D-Glyceraldehyde 3-phosphate (R01068, EC 4.1.2.13). Catalysed by fructose-bisphosphate aldolase, class I: NX02_23850.
(5) Glycerone phosphate <=> D-Glyceraldehyde 3-phosphate. D-Glyceraldehyde 3-phosphate <=> Glycerone phosphate (R01015, EC 5.3.1.1). Catalysed by triosephosphate isomerase (TIM): NX02_17755.
(6) D-Glyceraldehyde 3-phosphate <=> 3-Phospho-D-glyceroyl phosphate. D-Glyceraldehyde 3-phosphate + Orthophosphate + NAD+ <=> 3-Phospho-D-glyceroyl phosphate + NADH + H+ (R01061, EC 1.2.1.12). Catalysed by glyceraldehyde 3-phosphate dehydrogenase (phosphorylating): gapA (NX02_24040).
(7) 3-Phospho-D-glyceroyl phosphate <=> 3-Phospho-D-glycerate. ATP + 3-Phospho-D-glycerate <=> ADP + 3-Phospho-D-glyceroyl phosphate (R01512, EC 2.7.2.3). Catalysed by phosphoglycerate kinase: pgk (NX02_24050).
(8) 3-Phospho-D-glycerate <=> 2-Phospho-D-glycerate. 2-Phospho-D-glycerate <=> 3-Phospho-D-glycerate (R01518, EC 5.4.2.11). Catalysed by 2,3-bisphosphoglycerate-dependent phosphoglycerate mutase: gpmA (NX02_28340).
(9) 2-Phospho-D-glycerate <=> Phosphoenolpyruvate. 2-Phospho-D-glycerate <=> Phosphoenolpyruvate + H2O (R00658, EC 4.2.1.11). Catalysed by enolase 1/2/3: eno (NX02_15390).
(10) Phosphoenolpyruvate => Pyruvate. ATP + Pyruvate <=> ADP + Phosphoenolpyruvate (R00200, EC 2.7.1.40). Catalysed by pyruvate kinase: NX02_29095.

Reaction sequence 3
(1) Acetyl-CoA + Oxaloacetate <=> Citrate. Citrate + CoA <=> Acetyl-CoA + H2O + Oxaloacetate (R00351, EC 2.3.3.1). Catalysed by citrate synthase: gltA (NX02_24250).
(2) Citrate => Isocitrate. Citrate <=> cis-Aconitate + H2O (R01325, EC 4.2.1.3). Catalysed by aconitate hydratase 2 / 2-methylisocitrate dehydratase: NX02_03470; aconitate hydratase A / 2-methylisocitrate dehydratase: NX02_20195. Then: Isocitrate <=> cis-Aconitate + H2O (R01900, EC 4.2.1.3). Catalysed by aconitate hydratase 2 / 2-methylisocitrate dehydratase: NX02_03470; aconitate hydratase A / 2-methylisocitrate dehydratase: NX02_20195. Alternatively: Citrate <=> Isocitrate (R01324, EC 4.2.1.3). Catalysed by aconitate hydratase 2 / 2-methylisocitrate dehydratase: NX02_03470; aconitate hydratase A / 2-methylisocitrate dehydratase: NX02_20195.
(3) Isocitrate => 2-Oxoglutarate. Isocitrate + NADP+ <=> Oxalosuccinate + NADPH + H+ (R01899, EC 1.1.1.42). Catalysed by isocitrate dehydrogenase: NX02_14395. Then: Oxalosuccinate <=> 2-Oxoglutarate + CO2 (R00268, EC 1.1.1.42). Catalysed by isocitrate dehydrogenase: NX02_14395. Alternatively: Isocitrate + NADP+ <=> 2-Oxoglutarate + CO2 + NADPH + H+ (R00267, EC 1.1.1.42). Catalysed by isocitrate dehydrogenase: NX02_14395.
(4) 2-Oxoglutarate + Enzyme N6-(lipoyl)lysine => [Dihydrolipoyllysine-residue succinyltransferase] S-succinyldihydrolipoyllysine. 2-Oxoglutarate + Thiamin diphosphate <=> 3-Carboxy-1-hydroxypropyl-ThPP + CO2 (R00621, EC 1.2.4.2). Catalysed by 2-oxoglutarate dehydrogenase E1 component: sucA (NX02_16530). Then: 3-Carboxy-1-hydroxypropyl-ThPP + Enzyme N6-(lipoyl)lysine <=> [Dihydrolipoyllysine-residue succinyltransferase] S-succinyldihydrolipoyllysine + Thiamin diphosphate (R03316, EC 1.2.4.2). Catalysed by 2-oxoglutarate dehydrogenase E1 component: sucA. Alternatively: 2-Oxoglutarate + Enzyme N6-(lipoyl)lysine <=> [Dihydrolipoyllysine-residue succinyltransferase] S-succinyldihydrolipoyllysine + CO2 (R01700, EC 1.2.4.2). Catalysed by 2-oxoglutarate dehydrogenase E1 component: sucA.
(5) [Dihydrolipoyllysine-residue succinyltransferase] S-succinyldihydrolipoyllysine => Succinyl-CoA + Enzyme N6-(dihydrolipoyl)lysine. Succinyl-CoA + Enzyme N6-(dihydrolipoyl)lysine <=> CoA + [Dihydrolipoyllysine-residue succinyltransferase] S-succinyldihydrolipoyllysine (R02570, EC 2.3.1.61). Catalysed by 2-oxoglutarate dehydrogenase E2 component (dihydrolipoamide succinyltransferase): NX02_16525.
(6) Enzyme N6-(dihydrolipoyl)lysine => Enzyme N6-(lipoyl)lysine. Enzyme N6-(dihydrolipoyl)lysine + NAD+ <=> Enzyme N6-(lipoyl)lysine + NADH + H+ (R07618, EC 1.8.1.4). Catalysed by dihydrolipoyl dehydrogenase: NX02_16520, NX02_20520.
(7) Succinyl-CoA <=> Succinate. ATP + Succinate + CoA <=> ADP + Orthophosphate + Succinyl-CoA (R00405, EC 6.2.1.5). Catalysed by succinyl-CoA synthetase alpha subunit: NX02_16535; succinyl-CoA synthetase beta subunit: sucC (NX02_21740). Alternatively: Succinyl-CoA + Acetate <=> Acetyl-CoA + Succinate (R10343, EC 2.8.3.18). Catalysed by succinyl-CoA:acetate CoA-transferase: NX02_01830, NX02_09430, NX02_11570.
(8) Succinate <=> Fumarate. Quinone + Succinate <=> Hydroquinone + Fumarate (R02164, EC 1.3.5.1). Catalysed by succinate dehydrogenase flavoprotein subunit: NX02_23025; succinate dehydrogenase iron-sulfur subunit: sdhB (NX02_16575); succinate dehydrogenase cytochrome b subunit: NX02_23015; succinate dehydrogenase membrane anchor subunit: NX02_23020.
(9) Fumarate <=> (S)-Malate. (S)-Malate <=> Fumarate + H2O (R01082, EC 4.2.1.2). Catalysed by fumarate hydratase, class I: NX02_00860; fumarate hydratase, class II: fumC (NX02_23390).
(10) (S)-Malate <=> Oxaloacetate. (S)-Malate + NAD+ <=> Oxaloacetate + NADH + H+ (R00342, EC 1.1.1.37). Catalysed by malate dehydrogenase: NX02_16545.

Reaction sequence 4 (genes listed for only part of it)
(1) Acetyl-CoA + Oxaloacetate <=> Citrate. Reaction R00351 (gltA), as in step 1 of reaction sequence 3.
(2) Citrate => cis-Aconitate. Reaction R01325 (NX02_03470, NX02_20195), as in step 2 of reaction sequence 3.
(3) cis-Aconitate => Isocitrate. Reaction R01900 (NX02_03470, NX02_20195), as in step 2 of reaction sequence 3.
(4) Isocitrate => Glyoxylate. Isocitrate <=> Succinate + Glyoxylate (R00479, EC 4.1.3.1). Catalysed by isocitrate/methylisocitrate lyase: NX02_24125.
(5) Acetyl-CoA + Glyoxylate => (S)-Malate. (S)-Malate + CoA <=> Acetyl-CoA + H2O + Glyoxylate (R00472, EC 2.3.3.9). Catalysed by malate synthase: NX02_15340. Alternatively: L-Malyl-CoA <=> Acetyl-CoA + Glyoxylate (R00473). No gene is listed for this reaction. Then: L-Malyl-CoA + H2O <=> (S)-Malate + CoA (R10612, EC 3.1.2.30). Catalysed by (3S)-malyl-CoA thioesterase: NX02_12375.
(6) (S)-Malate <=> Oxaloacetate. Reaction R00342 (NX02_16545), as in step 10 of reaction sequence 3.

Reaction sequence 5
(1) beta-D-Glucose 6-phosphate => D-Glucono-1,5-lactone 6-phosphate. Reaction R02736 (NX02_07425, NX02_13355, NX02_p0195, NX02_p1110), as in step 1 of reaction sequence 1.
(2) D-Glucono-1,5-lactone 6-phosphate => 6-Phospho-D-gluconate. Reaction R02035 (NX02_p0355, NX02_p1130), as in step 2 of reaction sequence 1.
(3) 6-Phospho-D-gluconate => 2-Dehydro-3-deoxy-6-phospho-D-gluconate. 6-Phospho-D-gluconate <=> 2-Dehydro-3-deoxy-6-phospho-D-gluconate + H2O (R02036, EC 4.2.1.12). Catalysed by phosphogluconate dehydratase: NX02_03275.
(4) 2-Dehydro-3-deoxy-6-phospho-D-gluconate <=> D-Glyceraldehyde 3-phosphate + Pyruvate (R05605, EC 4.1.2.14). Catalysed by 2-dehydro-3-deoxyphosphogluconate aldolase / (4S)-4-hydroxy-2-oxoglutarate aldolase: NX02_03285.

Reaction sequence 6
(1) Glycine + Lipoylprotein <=> [Protein]-S8-aminomethyldihydrolipoyllysine + CO2 (R03425, EC 1.4.4.2). Catalysed by glycine cleavage system P protein (glycine dehydrogenase) subunit 1: NX02_07980; glycine cleavage system P protein (glycine dehydrogenase) subunit 2: NX02_07985.
(2) [Protein]-S8-aminomethyldihydrolipoyllysine + Tetrahydrofolate <=> Dihydrolipoylprotein + 5,10-Methylenetetrahydrofolate + Ammonia (R04125, EC 2.1.2.10). Catalysed by glycine cleavage system T protein (aminomethyltransferase): NX02_07970.
(3) Dihydrolipoylprotein => Lipoylprotein. Dihydrolipoylprotein + NAD+ <=> Lipoylprotein + NADH + H+ (R03815, EC 1.8.1.4). Catalysed by dihydrolipoyl dehydrogenase: NX02_16520, NX02_20520.
(4) From the substrate of step 2: Glycine + Tetrahydrofolate => Ammonia + 5,10-Methylenetetrahydrofolate. Glycine + Tetrahydrofolate + NAD+ <=> 5,10-Methylenetetrahydrofolate + Ammonia + CO2 + NADH + H+ (R01221, EC 1.4.1.27). Catalysed by glycine cleavage system P protein (glycine dehydrogenase) subunit 1: NX02_07980; glycine cleavage system P protein (glycine dehydrogenase) subunit 2: NX02_07985; dihydrolipoyl dehydrogenase: NX02_16520, NX02_20520; glycine cleavage system T protein (aminomethyltransferase): NX02_07970; glycine cleavage system H protein: NX02_07975.

Reaction sequence 7
(1) 3-Phospho-D-glycerate => 3-Phosphonooxypyruvate. 3-Phospho-D-glycerate + NAD+ <=> 3-Phosphonooxypyruvate + NADH + H+ (R01513, EC 1.1.1.95). Catalysed by D-3-phosphoglycerate dehydrogenase / 2-oxoglutarate reductase: NX02_18770, NX02_27520.
(2) 3-Phosphonooxypyruvate => O-Phospho-L-serine. O-Phospho-L-serine + 2-Oxoglutarate <=> 3-Phosphonooxypyruvate + L-Glutamate (R04173, EC 2.6.1.52). Catalysed by phosphoserine aminotransferase: NX02_27525.
(3) O-Phospho-L-serine => L-Serine. O-Phospho-L-serine + H2O <=> L-Serine + Orthophosphate (R00582, EC 3.1.3.3). Catalysed by phosphoserine phosphatase: NX02_05585.

Reaction sequence 8
(1) Propanoyl-CoA => (S)-Methylmalonyl-CoA. ATP + Propanoyl-CoA + HCO3- <=> ADP + Orthophosphate + (S)-Methylmalonyl-CoA (R01859, EC 6.4.1.3). Catalysed by propionyl-CoA carboxylase alpha subunit: NX02_10720; propionyl-CoA carboxylase beta subunit: NX02_10690.
(2) (S)-Methylmalonyl-CoA => (R)-Methylmalonyl-CoA. (R)-Methylmalonyl-CoA <=> (S)-Methylmalonyl-CoA (R02765, EC 5.1.99.1). Catalysed by methylmalonyl-CoA/ethylmalonyl-CoA epimerase: NX02_10695, NX02_28100.
(3) (R)-Methylmalonyl-CoA <=> Succinyl-CoA (R00833, EC 5.4.99.2). Catalysed by methylmalonyl-CoA mutase: NX02_10710.

Reaction sequence 9
(1) L-Serine => O-Acetyl-L-serine. L-Serine + Acetyl-CoA <=> O-Acetyl-L-serine + CoA (R00586, EC 2.3.1.30). Catalysed by serine O-acetyltransferase: NX02_00560, NX02_10495, NX02_16740.
(2) O-Acetyl-L-serine + Hydrogen sulfide => L-Cysteine. O-Acetyl-L-serine + Hydrogen sulfide <=> L-Cysteine + Acetate (R00897, EC 2.5.1.47). Catalysed by cysteine synthase: NX02_00680, NX02_10665.

Reaction sequence 10
(1) Acetyl-CoA <=> Acetyl phosphate. Acetyl-CoA + Orthophosphate <=> CoA + Acetyl phosphate (R00230, EC 2.3.1.8). Catalysed by phosphate acetyltransferase: NX02_02295, NX02_02725, NX02_09260, NX02_09555, NX02_20855, NX02_p1075.
(2) Acetyl phosphate <=> Acetate. ATP + Acetate <=> ADP + Acetyl phosphate (R00315, EC 2.7.2.1). Catalysed by acetate kinase: NX02_02290, NX02_02720, NX02_09255, NX02_09565, NX02_20860, NX02_p1070.

Reaction sequence 11
(1) (S)-Malate <=> Pyruvate + CO2. (S)-Malate + NADP+ <=> Pyruvate + CO2 + NADPH + H+ (R00216, EC 1.1.1.40). Catalysed by malate dehydrogenase (oxaloacetate-decarboxylating)(NADP+): NX02_23185.
(2) Pyruvate => Phosphoenolpyruvate. ATP + Pyruvate + Orthophosphate <=> AMP + Phosphoenolpyruvate + Diphosphate (R00206, EC 2.7.9.1). Catalysed by pyruvate, orthophosphate dikinase: NX02_17740.

Reaction sequence 12 (genes listed for only part of it)
(1) CO2 + D-Ribulose 1,5-bisphosphate => 3-Phospho-D-glycerate. Reaction R00024. No gene is listed for this step.
(2) 3-Phospho-D-glycerate <=> 3-Phospho-D-glyceroyl phosphate. Reaction R01512 (pgk), as in step 7 of reaction sequence 2.
(3) 3-Phospho-D-glyceroyl phosphate <=> D-Glyceraldehyde 3-phosphate. Reaction R01061 (gapA), as in step 6 of reaction sequence 2.
(4) D-Glyceraldehyde 3-phosphate <=> Glycerone phosphate. Reaction R01015 (NX02_17755), as in step 5 of reaction sequence 2.
(5) D-Glyceraldehyde 3-phosphate + Glycerone phosphate <=> D-Fructose 1,6-bisphosphate. Reaction R01068 (NX02_23850), as in step 4 of reaction sequence 2.
(6) D-Fructose 1,6-bisphosphate => D-Fructose 6-phosphate. D-Fructose 1,6-bisphosphate + H2O <=> D-Fructose 6-phosphate + Orthophosphate (R00762, EC 3.1.3.11). Catalysed by fructose-1,6-bisphosphatase II / sedoheptulose-1,7-bisphosphatase: glpX (NX02_28295).
(7) D-Fructose 6-phosphate + D-Glyceraldehyde 3-phosphate <=> D-Erythrose 4-phosphate + D-Xylulose 5-phosphate. Reaction R01067 (NX02_20245, NX02_20250, NX02_24035, NX02_p0180, NX02_p1095), as in step 8 of reaction sequence 1.
(8) D-Erythrose 4-phosphate + Glycerone phosphate => Sedoheptulose 1,7-bisphosphate. Sedoheptulose 1,7-bisphosphate <=> Glycerone phosphate + D-Erythrose 4-phosphate (R01829, EC 4.1.2.13). Catalysed by fructose-bisphosphate aldolase, class I: NX02_23850.
(9) From the product of step 7: D-Erythrose 4-phosphate + D-Fructose 6-phosphate <=> Sedoheptulose 7-phosphate + D-Glyceraldehyde 3-phosphate. Reaction R08575 (NX02_09045, NX02_p0185, NX02_p1100), as in step 7 of reaction sequence 1.
(10) From the product of step 8: Sedoheptulose 1,7-bisphosphate => Sedoheptulose 7-phosphate. Sedoheptulose 1,7-bisphosphate + H2O <=> Sedoheptulose 7-phosphate + Orthophosphate (R01845, EC 3.1.3.11, 3.1.3.37). Catalysed by fructose-1,6-bisphosphatase II / sedoheptulose-1,7-bisphosphatase: glpX.
(11) Sedoheptulose 7-phosphate + D-Glyceraldehyde 3-phosphate <=> D-Ribose 5-phosphate + D-Xylulose 5-phosphate. Reaction R01641 (NX02_20245, NX02_20250, NX02_24035, NX02_p0180, NX02_p1095), as in step 6 of reaction sequence 1.
(12) D-Ribose 5-phosphate <=> D-Ribulose 5-phosphate. Reaction R01056 (NX02_29655), as in step 5 of reaction sequence 1.
(13) From the product of step 11: D-Xylulose 5-phosphate <=> D-Ribulose 5-phosphate. Reaction R01529 (NX02_25865), as in step 4 of reaction sequence 1.
(14) D-Ribulose 5-phosphate => D-Ribulose 1,5-bisphosphate. Reaction R01523. No gene is listed for this step.

Reaction sequence 13 (genes listed for only part of it)
(1) Acetyl-CoA <=> Pyruvate. Reaction R01196 or R10866. No gene is listed for this step.
(2) Pyruvate => Phosphoenolpyruvate. ATP + Pyruvate + H2O <=> AMP + Phosphoenolpyruvate + Orthophosphate (R00199, EC 2.7.9.2). Catalysed by pyruvate, water dikinase: NX02_01935. Alternatively: Reaction R00206 (NX02_17740), as in step 2 of reaction sequence 11.
(3) Phosphoenolpyruvate => Oxaloacetate. Orthophosphate + Oxaloacetate <=> H2O + Phosphoenolpyruvate + CO2 (R00345, EC 4.1.1.31). Catalysed by phosphoenolpyruvate carboxylase: NX02_16440.
(4) Oxaloacetate <=> (S)-Malate. Reaction R00342 (NX02_16545), as in step 10 of reaction sequence 3.
(5) (S)-Malate <=> Fumarate. Reaction R01082 (NX02_00860, fumC), as in step 9 of reaction sequence 3.
(6) Fumarate <=> Succinate. Reaction R02164 (NX02_23025, sdhB, NX02_23015, NX02_23020), as in step 8 of reaction sequence 3.
(7) Succinate <=> Succinyl-CoA. Reaction R00405 (NX02_16535, sucC), as in step 7 of reaction sequence 3.
(8) Succinyl-CoA <=> 2-Oxoglutarate. Reaction R01197. No gene is listed for this step.
(9) 2-Oxoglutarate <=> Isocitrate. Reaction R00267 (NX02_14395), as in step 3 of reaction sequence 3.
(10) Isocitrate => cis-Aconitate. Reaction R01900 (NX02_03470, NX02_20195), as in step 2 of reaction sequence 3.
(11) cis-Aconitate => Citrate. Reaction R01325 (NX02_03470, NX02_20195), as in step 2 of reaction sequence 3.
(12) Citrate => (3S)-Citryl-CoA. Reaction R01322. No gene is listed for this step.
(13) (3S)-Citryl-CoA => Oxaloacetate + Acetyl-CoA. Reaction R00354. No gene is listed for this step.

Reaction sequence 14 (genes listed for only part of it)
(1) Acetyl-CoA <=> Acetoacetyl-CoA. 2 Acetyl-CoA <=> CoA + Acetoacetyl-CoA (R00238, EC 2.3.1.16, 2.3.1.9). Catalysed by acetyl-CoA C-acetyltransferase: NX02_00050, NX02_02310, NX02_02740, NX02_06335, NX02_09175, NX02_10285, NX02_13370, NX02_14780, NX02_14815, NX02_17845.
(2) Acetoacetyl-CoA <=> (R)-3-Hydroxybutanoyl-CoA. (R)-3-Hydroxybutanoyl-CoA + NADP+ <=> Acetoacetyl-CoA + NADPH + H+ (R01977, EC 1.1.1.36). Catalysed by acetoacetyl-CoA reductase: NX02_02315, NX02_02745, NX02_02775, NX02_09170, NX02_09185, NX02_26300.
(3) (R)-3-Hydroxybutanoyl-CoA <=> Crotonoyl-CoA. Reaction R03027. No gene is listed for this step.
(4) Crotonoyl-CoA => (2S)-Ethylmalonyl-CoA. Reaction R09291. No gene is listed for this step.
(5) (2S)-Ethylmalonyl-CoA <=> (2R)-Ethylmalonyl-CoA (R09979, EC 5.1.99.1). Catalysed by methylmalonyl-CoA/ethylmalonyl-CoA epimerase: NX02_10695, NX02_28100.
(6) (2R)-Ethylmalonyl-CoA => (2S)-Methylsuccinyl-CoA. Reaction R09292. No gene is listed for this step.
(7) (2S)-Methylsuccinyl-CoA => 2-Methylfumaryl-CoA. Reaction R09293. No gene is listed for this step.
(8) 2-Methylfumaryl-CoA <=> L-erythro-3-Methylmalyl-CoA. Reaction R05076. No gene is listed for this step.
(9) L-erythro-3-Methylmalyl-CoA <=> Propanoyl-CoA + Glyoxylate. Reaction R00934. No gene is listed for this step.
(10) Glyoxylate <=> L-Malyl-CoA. Reaction R00473. No gene is listed for this step.
(11) L-Malyl-CoA => (S)-Malate. Reaction R10612 (NX02_12375), as in step 5 of reaction sequence 4.
(12) From the product of step 9: Propanoyl-CoA => (S)-Methylmalonyl-CoA. Reaction R01859 (NX02_10720, NX02_10690), as in step 1 of reaction sequence 8.
(13) (S)-Methylmalonyl-CoA => (R)-Methylmalonyl-CoA. Reaction R02765 (NX02_10695, NX02_28100), as in step 2 of reaction sequence 8.
(14) (R)-Methylmalonyl-CoA => Succinyl-CoA. Reaction R00833 (NX02_10710), as in step 3 of reaction sequence 8.

Reaction sequence 15 (genes listed for only part of it)
(1) Glycine => L-Serine. 5,10-Methylenetetrahydrofolate + Glycine + H2O <=> Tetrahydrofolate + L-Serine (R00945, EC 2.1.2.1). Catalysed by glycine hydroxymethyltransferase: NX02_29650.
(2) L-Serine => Hydroxypyruvate. Reaction R00588. No gene is listed for this step.
(3) Hydroxypyruvate => D-Glycerate. Reaction R01388. No gene is listed for this step.
(4) D-Glycerate => 2-Phospho-D-glycerate. D-Glycerate + ATP <=> 2-Phospho-D-glycerate + ADP (R08572, EC 2.7.1.165). Catalysed by glycerate 2-kinase: NX02_18765.
(5) 2-Phospho-D-glycerate <=> Phosphoenolpyruvate. Reaction R00658 (eno), as in step 9 of reaction sequence 2.
(6) Phosphoenolpyruvate => Oxaloacetate. Reaction R00345 (NX02_16440), as in step 3 of reaction sequence 13.
(7) Oxaloacetate <=> (S)-Malate. Reaction R00342 (NX02_16545), as in step 10 of reaction sequence 3.
(8) (S)-Malate => L-Malyl-CoA. Reaction R01256. No gene is listed for this step.
(9) L-Malyl-CoA <=> Glyoxylate. Reaction R00473. No gene is listed for this step.
(10) Glyoxylate => Glycine. Reaction R00588. No gene is listed for this step.

Further reactions
- Acetyl-CoA => Malonyl-CoA. ATP + Acetyl-CoA + HCO3- <=> ADP + Orthophosphate + Malonyl-CoA (R00742, EC 6.4.1.2). Catalysed by acetyl-CoA carboxylase, biotin carboxylase subunit: NX02_06730; acetyl-CoA carboxylase carboxyl transferase subunit alpha: NX02_10825; acetyl-CoA carboxylase carboxyl transferase subunit beta: NX02_11670; acetyl-CoA carboxylase biotin carboxyl carrier protein: NX02_06735.
- (S)-3-Hydroxybutanoyl-CoA <=> Acetoacetyl-CoA. (S)-3-Hydroxybutanoyl-CoA + NAD+ <=> Acetoacetyl-CoA + NADH + H+ (R01975, EC 1.1.1.35). Catalysed by 3-hydroxyacyl-CoA dehydrogenase: NX02_02400, NX02_06395, NX02_11935, NX02_17110, NX02_19125, NX02_20700.
- Hydrogen peroxide => Oxygen. 2 Hydrogen peroxide <=> Oxygen + 2 H2O (R00009, EC 1.11.1.6). Catalysed by catalase: NX02_00835, NX02_10960, NX02_12295, NX02_21570, NX02_24225.
- D-Glycerate => 3-Phospho-D-glycerate. ATP + D-Glycerate <=> ADP + 3-Phospho-D-glycerate (R01514, EC 2.7.1.31). Catalysed by D-glycerate 3-kinase: NX02_08750.
- (S)-Malate <=> Pyruvate. (S)-Malate + NAD+ <=> Pyruvate + CO2 + NADH + H+ (R00214, EC 1.1.1.38). Catalysed by malate dehydrogenase (oxaloacetate-decarboxylating): NX02_17685.
- Acetate => Acetyl-CoA. ATP + Acetate + CoA <=> AMP + Diphosphate + Acetyl-CoA (R00235, EC 6.2.1.1). Catalysed by acetyl-CoA synthetase: NX02_10680.
- 10-Formyltetrahydrofolate => 5,10-Methenyltetrahydrofolate. 5,10-Methenyltetrahydrofolate + H2O <=> 10-Formyltetrahydrofolate + H+ (R01655, EC 3.5.4.9). Catalysed by methylenetetrahydrofolate dehydrogenase (NADP+) / methenyltetrahydrofolate cyclohydrolase: NX02_14040, NX02_15650.
- 5,10-Methenyltetrahydrofolate => 5,10-Methylenetetrahydrofolate. 5,10-Methylenetetrahydrofolate + NADP+ <=> 5,10-Methenyltetrahydrofolate + NADPH (R01220, EC 1.5.1.5). Catalysed by methylenetetrahydrofolate dehydrogenase (NADP+) / methenyltetrahydrofolate cyclohydrolase: NX02_14040, NX02_15650.
- 5,10-Methylenetetrahydrofolate => 5-Methyltetrahydrofolate. 5-Methyltetrahydrofolate + NAD+ <=> 5,10-Methylenetetrahydrofolate + NADH + H+ (R07168, EC 1.5.1.54). Catalysed by methylenetetrahydrofolate reductase (NADH): metF (NX02_28275).
- 3-Oxopropanoate => Acetyl-CoA. 3-Oxopropanoate + CoA + NAD+ <=> Acetyl-CoA + CO2 + NADH + H+ (R00705, EC 1.2.1.18, 1.2.1.27). Catalysed by malonate-semialdehyde dehydrogenase (acetylating) / methylmalonate-semialdehyde dehydrogenase: NX02_06260.
- 3-Oxopropanoate => Acetyl-CoA. 3-Oxopropanoate + CoA + NADP+ <=> Acetyl-CoA + CO2 + NADPH + H+ (R00706, EC 1.2.1.18). Catalysed by malonate-semialdehyde dehydrogenase (acetylating) / methylmalonate-semialdehyde dehydrogenase: NX02_06260.
- 2-Dehydro-3-deoxy-D-gluconate => 2-Dehydro-3-deoxy-6-phospho-D-gluconate. ATP + 2-Dehydro-3-deoxy-D-gluconate <=> ADP + 2-Dehydro-3-deoxy-6-phospho-D-gluconate (R01541, EC 2.7.1.45). Catalysed by 2-dehydro-3-deoxygluconokinase: NX02_10255, NX02_22830.
- Oxaloacetate => Phosphoenolpyruvate. ATP + Oxaloacetate <=> ADP + Phosphoenolpyruvate + CO2 (R00341, EC 4.1.1.49). Catalysed by phosphoenolpyruvate carboxykinase (ATP): NX02_12430.
- D-Ribose 5-phosphate <=> 5-Phospho-alpha-D-ribose 1-diphosphate. ATP + D-Ribose 5-phosphate <=> AMP + 5-Phospho-alpha-D-ribose 1-diphosphate (R01049, EC 2.7.6.1). Catalysed by ribose-phosphate pyrophosphokinase: NX02_28010, NX02_p0700.
- (Z)-But-2-ene-1,2,3-tricarboxylate <=> (2S,3R)-3-Hydroxybutane-1,2,3-tricarboxylate. (2S,3R)-3-Hydroxybutane-1,2,3-tricarboxylate <=> (Z)-But-2-ene-1,2,3-tricarboxylate + H2O (R04425, EC 4.2.1.99). Catalysed by aconitate hydratase 2 / 2-methylisocitrate dehydratase: NX02_03470; aconitate hydratase A / 2-methylisocitrate dehydratase: NX02_20195.
- Pyruvate => Acetyl-CoA. Pyruvate + CoA + NAD+ <=> Acetyl-CoA + CO2 + NADH + H+ (R00209, EC 1.2.1.104). Catalysed by pyruvate dehydrogenase E1 component subunit alpha: NX02_15380; pyruvate dehydrogenase E1 component subunit beta: NX02_15375; dihydrolipoyl dehydrogenase: NX02_16520, NX02_20520; pyruvate dehydrogenase E2 component (dihydrolipoyllysine-residue acetyltransferase): NX02_20525.
- (S)-3-Hydroxybutanoyl-CoA <=> Acetoacetyl-CoA. (S)-3-Hydroxybutanoyl-CoA + NADP+ <=> Acetoacetyl-CoA + NADPH + H+ (R01976, EC 1.1.1.157). Catalysed by 3-hydroxybutyryl-CoA dehydrogenase: NX02_02550, NX02_07840, NX02_09670.
- 2-Oxoglutarate => Succinyl-CoA. 2-Oxoglutarate + CoA + NAD+ <=> Succinyl-CoA + CO2 + NADH + H+ (R08549, EC 1.2.1.105). Catalysed by 2-oxoglutarate dehydrogenase E1 component: sucA; dihydrolipoyl dehydrogenase: NX02_16520, NX02_20520; 2-oxoglutarate dehydrogenase E2 component (dihydrolipoamide succinyltransferase): NX02_16525.
- alpha-D-Glucose 6-phosphate <=> beta-D-Fructose 6-phosphate (R02740, EC 5.3.1.9). Catalysed by glucose-6-phosphate isomerase: NX02_13330; transaldolase / glucose-6-phosphate isomerase: NX02_p0185, NX02_p1100.
- L-Serine => Ammonia + Pyruvate. L-Serine <=> Pyruvate + Ammonia (R00220, EC 4.3.1.17, 4.3.1.19). Catalysed by L-serine dehydratase: NX02_21195; threonine dehydratase: NX02_07760, NX02_16885, NX02_20580.
- D-Gluconic acid => 6-Phospho-D-gluconate. ATP + D-Gluconic acid <=> ADP + 6-Phospho-D-gluconate (R01737, EC 2.7.1.12). Catalysed by gluconokinase: NX02_23895.
- Formaldehyde => Formate. S-Formylglutathione + H2O <=> Formate + Glutathione (R00527, EC 3.1.2.12). Catalysed by S-formylglutathione hydrolase: NX02_01670.
- Formaldehyde => Formate. S-(Hydroxymethyl)glutathione + NAD+ <=> S-Formylglutathione + NADH + H+ (R06983, EC 1.1.1.284). Catalysed by S-(hydroxymethyl)glutathione dehydrogenase / alcohol dehydrogenase: NX02_01665, NX02_17855.
- Links beta-D-Glucose and D-Glucono-1,5-lactone. beta-D-Glucose + NAD+ <=> D-Glucono-1,5-lactone + NADH + H+ (R01520, EC 1.1.1.47). Catalysed by glucose 1-dehydrogenase: NX02_01155.
- Links beta-D-Glucose and D-Glucono-1,5-lactone. beta-D-Glucose + NADP+ <=> D-Glucono-1,5-lactone + NADPH + H+ (R01521, EC 1.1.1.47). Catalysed by glucose 1-dehydrogenase: NX02_01155.

The pathway described above: Carbon metabolism - Sphingomonas sanxanigenens
KEGG pathway ssan01200
Class: Pathway map

Carbon metabolism is the most basic aspect of life. This map presents an overall view of central carbon metabolism, where the number of carbons is shown for each compound denoted by a circle, excluding a cofactor (CoA, CoM, THF, or THMPT) that is replaced by an asterisk. The map contains carbon utilization pathways of glycolysis (map00010), pentose phosphate pathway (map00030), and citrate cycle (map00020), and six known carbon fixation pathways (map00710 and map00720) as well as some pathways of methane metabolism (map00680). The six carbon fixation pathways are: (1) reductive pentose phosphate cycle (Calvin cycle) in plants and cyanobacteria that perform oxygenic photosynthesis, (2) reductive citrate cycle in photosynthetic green sulfur bacteria and some chemolithoautotrophs, (3) 3-hydroxypropionate bi-cycle in photosynthetic green nonsulfur bacteria, two variants of 4-hydroxybutyrate pathways in Crenarchaeota called (4) hydroxypropionate-hydroxybutyrate cycle and (5) dicarboxylate-hydroxybutyrate cycle, and (6) reductive acetyl-CoA pathway in methanogenic bacteria.

Modules complete in this genome
- Serine biosynthesis, glycerate-3P => serine (M00020)
- Cysteine biosynthesis, serine => cysteine (M00021)
- Citrate cycle, first carbon oxidation, oxaloacetate => 2-oxoglutarate (M00010)
- Citrate cycle, second carbon oxidation, 2-oxoglutarate => oxaloacetate (M00011)
- Glyoxylate cycle (M00012)
- Glycolysis, core module involving three-carbon compounds (M00002)
- Pentose phosphate pathway (Pentose phosphate cycle) (M00004)
- PRPP biosynthesis, ribose-5P => PRPP (M00005)
- Pentose phosphate pathway, oxidative phase, glucose-6P => ribulose-5P (M00006)
- Glycolysis (Embden-Meyerhof pathway), glucose => pyruvate (M00001)
- Pentose phosphate pathway, non-oxidative phase, fructose-6P => ribose-5P (M00007)
- Entner-Doudoroff pathway, glucose-6P => glyceraldehyde-3P + pyruvate (M00008)
- Citrate cycle (TCA cycle, Krebs cycle) (M00009)
- Propanoyl-CoA metabolism, propanoyl-CoA => succinyl-CoA (M00741)
- Glycine cleavage system (M00621)
- Phosphate acetyltransferase-acetate kinase pathway, acetyl-CoA => acetate (M00579)
- CAM (Crassulacean acid metabolism), dark (M00168)
- Pyruvate oxidation, pyruvate => acetyl-CoA (M00307)
- CAM (Crassulacean acid metabolism), light (M00169)
